AGORA2 Staphylococcus aureus subsp aureus IS 189: CoA synthesis
Organism: Staphylococcus aureus subsp aureus IS 189
11 reactions and 11 genes.

1. acyl-carrier protein synthase (ACPS1), EC 2.7.8.7
   apoprotein + Coenzyme A → acyl carrier protein + proton + adenosine 3,5-bismonophosphate(4-)  (cytosol)
   Genes: IS189_1942

2. 3-methyl-2-oxobutanoate hydroxymethyltransferase (MOHMT), EC 2.1.2.11
   3-methyl-2-oxobutanoate + Water + 5,10-Methylenetetrahydrofolate → 2-Dehydropantoate + 5,6,7,8-Tetrahydrofolate  (cytosol)
   Genes: 904787.3.1058.peg

3. 2-dehydropantoate 2-reductase (DPR), EC 1.1.1.169
   2-Dehydropantoate + proton + Nicotinamide adenine dinucleotide phosphate - reduced → Nicotinamide adenine dinucleotide phosphate + (R)-Pantoate  (cytosol)
   Genes: 904787.3.1059.peg or 904787.3.437.peg

4. pantothenate synthase (PANTS), EC 6.3.2.1
   beta-alanine + ATP + (R)-Pantoate → AMP + proton + (R)-Pantothenate + Diphosphate  (cytosol)
   Genes: 904787.3.1057.peg

5. Pantothenate Kinase (PNTK), EC 2.7.1.33
   ATP + (R)-Pantothenate → D-4-Phosphopantothenate + ADP + proton  (cytosol)
   Genes: 904787.3.3054_8.peg

6. Phosphopantothenate-Cysteine Ligase (PPNCL3), EC 6.3.2.-, 6.3.2.5
   D-4-Phosphopantothenate + ATP + L-cysteine → N-((R)-4-Phosphopantothenoyl)-L-cysteine + AMP + proton + Diphosphate  (cytosol)
   Genes: IS189_1366

7. Phosphopantothenoylcysteine Decarboxylase (PPCDC), EC 4.1.1.36
   N-((R)-4-Phosphopantothenoyl)-L-cysteine + proton → Carbon dioxide + Pantetheine 4-phosphate  (cytosol)
   Genes: 904787.3.1511.peg or 904787.3.2742.peg

8. Phosphopantetheine Adenylyltransferase (Ec 2.7.7.3) (PTPAT)
   ATP + proton + Pantetheine 4-phosphate → Dephospho-CoA + Diphosphate  (cytosol)
   Genes: 904787.3.1753_15.peg

9. Dephospho Coenzyme A Kinase (DPCOAK), EC 2.7.1.24
   ATP + Dephospho-CoA → ADP + Coenzyme A + proton  (cytosol)
   Genes: 904787.3.1302_12.peg

10. ATP:Pantothenate 4-Phosphotransferase (r0578), EC 2.7.1.33
   ATP + pantetheine ⇌ ADP + proton + Pantetheine 4-phosphate  (cytosol)
   Genes: 904787.3.3054_8.peg

11. (R)-4-Phosphopantothenate:L-Cysteine Ligase Ec:6.3.2.5 (r0671)
   D-4-Phosphopantothenate + CTP + L-cysteine → N-((R)-4-Phosphopantothenoyl)-L-cysteine + CMP + proton + Diphosphate  (cytosol)
   Genes: 904787.3.2742.peg

Genes: IS189_1942, 904787.3.1302_12.peg, 904787.3.1059.peg, 904787.3.437.peg, 904787.3.1058.peg, 904787.3.1057.peg, 904787.3.3054_8.peg, 904787.3.1511.peg, 904787.3.2742.peg, IS189_1366, 904787.3.1753_15.peg